Lactose and Galactose Uptake and Utilization in Streptococcus thermophilus CNRZ1066
Subsystem of Streptococcus_thermophilus_CNRZ1066_SEED_model (yw595/SEED), a genome-scale metabolic model of Streptococcus thermophilus CNRZ1066. It holds 4 reactions and 4 genes.

1. Lactose galactohydrolase, EC 3.2.1.23
   H2O + LACT <=> D-Glucose + Galactose  (cytosol)
   Genes: peg.484

2. alpha-D-Glucose 1-epimerase, EC 5.1.3.3
   D-Glucose <=> beta-D-Glucose  (cytosol)
   Genes: peg.486

3. ATP:D-galactose 1-phosphotransferase, EC 2.7.1.6
   ATP + Galactose <=> ADP + D-Galactose 1-phosphate  (cytosol)
   Genes: peg.489

4. UTP:alpha-D-hexose-1-phosphate uridylyltransferase, EC 2.7.7.10
   UTP + D-Galactose 1-phosphate <=> PPi + UDP-galactose  (cytosol)
   Genes: peg.488

Genes: peg.484, peg.486, peg.489, peg.488